De Novo Triacylglycerol Biosynthesis TG(20:0/21:0/i-16:0) (SMP0033865, PW034767)

Organism: Homo sapiens
Category: Metabolite Pathway / Metabolic

Summary
A triglyceride (TG, triacylglycerol, TAG, or triacylglyceride) is an ester derived from glycerol and three fatty acids. Triglycerides are the main constituents of body fat in humans and other animals, as well as vegetable fat. They are also present in the blood to enable the bidirectional transference of adipose fat and blood glucose from the liver, and are a major component of human skin oils. (Wikipedia) De novo biosynthesis of triglycerides is also known as the phosphatidic acid pathway, and it is mainly associated with the liver and adipose tissue. All membrane-localized enzymes are coloured dark green in the image. First, dihydroxyacetone phosphate (or glycerone phosphate) from glycolysis is used by the cytosolic enzyme glycerol-3-phosphate dehydrogenase [NAD(+)] to synthesize sn-glycerol 3-phosphate. Second, the mitochondrial outer membrane enzyme glycerol-3-phosphate acyltransferase esterifies an acyl-group to the sn-1 position of sn-glycerol 3-phosphate to form 1-acyl-sn-glycerol 3-phosphate (lysophosphatidic acid or LPA). The next three steps are localized to the endoplasmic reticulum membrane. The enzyme 1-acyl-sn-glycerol-3-phosphate acyltransferase converts LPA into phosphatidic acid (1,2-diacyl-sn-glycerol 3-phosphate) by esterifying an acyl-group to the sn-2 position of the glycerol backbone. Next, magnesium-dependent phosphatidate phosphatase catalyzes the conversion of phosphatidic acid into diacylglycerol. Last, the enzyme diacylglycerol O-acyltransferase synthesizes triacylglycerol from diacylglycerol and a fatty acyl-CoA.

Steps
1. NADH + Dihydroxyacetone phosphate + Hydrogen Ion => NAD + Glycerol 3-phosphate; catalysed by Glycerol-3-phosphate dehydrogenase [NAD(+)], cytoplasmic (GPD1)
2. Eicosanoyl-CoA + Glycerol 3-phosphate => Coenzyme A + LPA(20:0/0:0); catalysed by Glycerol-3-phosphate acyltransferase 1, mitochondrial (GPAM)
3. LPA(20:0/0:0) + Heneicosanoyl-CoA => Coenzyme A + PA(20:0/21:0); catalysed by 1-acyl-sn-glycerol-3-phosphate acyltransferase alpha (AGPAT1)
4. Water + PA(20:0/21:0) => DG(20:0/21:0/0:0) + Phosphate; catalysed by Phosphatidate phosphatase LPIN1 (LPIN1)
5. Isohexadecanoyl-CoA + DG(20:0/21:0/0:0) => Coenzyme A + TG(20:0/21:0/i-16:0); catalysed by Diacylglycerol O-acyltransferase 1 (DGAT1)

Linked pathways
Glycolysis via Dihydroxyacetone phosphate

Proteins
Glycerol-3-phosphate acyltransferase 1, mitochondrial (GPAM, Q9HCL2); Glycerol-3-phosphate dehydrogenase [NAD(+)], cytoplasmic (GPD1, P21695); 1-acyl-sn-glycerol-3-phosphate acyltransferase alpha (AGPAT1, Q99943); Diacylglycerol O-acyltransferase 1 (DGAT1, O75907); Phosphatidate phosphatase LPIN1 (LPIN1, Q14693)

Metabolites
Coenzyme A; DG(20:0/21:0/0:0); Dihydroxyacetone phosphate; Eicosanoyl-CoA; Glycerol 3-phosphate; Heneicosanoyl-CoA; Hydrogen Ion; Isohexadecanoyl-CoA; LPA(20:0/0:0); NAD; NADH; PA(20:0/21:0); Phosphate; TG(20:0/21:0/i-16:0); Water

References
PMID 18238778, PMID 21873652, PMID 16214399, PMID 8944226, PMID 24549054, PMID 7772607, PMID 14702039, PMID 17974005